iMM904 (silicolife/yeastchassis): Reactions with no subsystem
Organism: Saccharomyces cerevisiae S288C
1 reaction.

reaction | equation | compartment | EC | gene rule | PMID
biomass_SC5_notrace | 1.1348 1 3 beta D Glucan + 0.4588 L Alanine + 0.046 AMP + 0.1607 L Arginine + 0.1017 L Asparagine + 0.2975 L Aspartate + 59.276 ATP + 0.0447 CMP + 0.0066 L Cysteine + 0.0036 dAMP + 0.0024 dCMP + 0.0024 dGMP + 0.0036 dTMP + 0.0007 Ergosterol + 0.1054 L Glutamine + 0.3018 L Glutamate + 0.2904 Glycine + 0.5185 glycogen + 0.046 GMP + 59.276 H2O + 0.0663 L Histidine + 0.1927 L Isoleucine + 0.2964 L Leucine + 0.2862 L Lysine + 0.8079 Mannan + 0.0507 L Methionine + 6e-06 Phosphatidate yeast specific + 6e-05 Phosphatidylcholine yeast specific + 4.5e-05 phosphatidylethanolamine yeast specific + 0.1339 L Phenylalanine + 0.1647 L Proline + 1.7e-05 phosphatidylserine yeast specific + 5.3e-05 phosphatidyl 1D myo inositol yeast specific + 0.00099 Riboflavin + 0.1854 L Serine + 0.02 Sulfate + 0.1914 L Threonine + 0.0234 Trehalose + 6.6e-05 triglyceride yeast specific + 0.0284 L Tryptophan + 0.102 L Tyrosine + 0.0599 UMP + 0.2646 L Valine + 0.0015 zymosterol -> 59.276 ADP + 58.7 H + 59.305 Phosphate | cytosol | - | - | -